Sulfur relay system - Bradyrhizobium genosp. A
KEGG pathway bgea04122
Organism: Bradyrhizobium genosp. A (Prokaryotes > Bacteria > Alphaproteobacteria > Bradyrhizobium)
Genes are placed on KEGG's reference pathway by orthology. The organism may not use every step.
Only part of this genome's gene assignments is listed here.
Class: Genetic Information Processing > Folding, sorting and degradation

Ubiquitin and ubiquitin-like proteins (Ubls) are signalling messengers that control many cellular functions, such as cell proliferation, apoptosis, and DNA repair. It is suggested that Ub-protein modification evolved from prokaryotic sulfurtransfer systems. Molybdenum cofactor (Moco) and thiamin are sulfur-containing cofactors whose biosynthesis includes a key sulfur transfer step that uses unique sulfur carrier proteins, MoaD and ThiS. Ubiquitin, MoaD, and ThiS are all structurally related proteins whose C-termini are activated through adenylation by homologous E1-like enzymes. s2T biosynthesis may share similar chemistry with Moco and thiamin synthesis. In Saccharomyces cerevisiae, Urm1 and Uba4 function as part of a ubl protein conjugation system, though they have sequence homology to bacterial sulfur-transfer enzymes and the ability to function in sulfur transfer.

Genes
- mnmA (ACP2YP_08010): tRNA-uridine 2-sulfurtransferase [K00566; EC 2.8.1.13]
- thiS (ACP2YP_30765): sulfur carrier protein [K03154]
- moaC (ACP2YP_21475): cyclic pyranopterin monophosphate synthase [K03637; EC 4.6.1.17]
- moaB (ACP2YP_10170): molybdopterin adenylyltransferase [K03638; EC 2.7.7.75]
- moaA (ACP2YP_16415): GTP 3',8-cyclase [K03639; EC 4.1.99.22]
